Folate metabolism in Homo sapiens
Subsystem of blankName (saracardoso/Metabolic_Models), a genome-scale metabolic model of Homo sapiens. It holds 62 reactions and 18 genes.

1. MAR03925, EC 1.5.1.34
   dihydrobiopterin + H+ + NADH <=> NAD+ + tetrahydrobiopterin  (cytosol)
   Genes: QDPR
   Evidence: PMID 7317032

2. MAR04654, EC 1.5.1.3
   folate + NADH <=> dihydrofolate + NAD+  (cytosol)
   Genes: DHFR2 or DHFR
   Evidence: PMID 15153070, 1631094, 6882460

3. MAR04332, EC 1.5.1.3
   dihydrofolate + H+ + NADH <=> NAD+ + THF  (cytosol)
   Genes: DHFR2 or DHFR
   Evidence: PMID 15153070, 1631094, 6882460

4. MAR03972
   formaldehyde + THF => 5,10-methylene-THF + H2O  (cytosol) Closed in the default model.

5. MAR04442, EC 1.5.1.5
   5,10-methenyl-THF + NADPH <=> 5,10-methylene-THF + NADP+  (cytosol)
   Genes: MTHFD1
   Evidence: PMID 12937168, 14597174, 15033905, 16171773, 23838, 3053686, 8218174

6. MAR04446, EC 1.5.1.20
   5,10-methylene-THF + 2 H+ + NADPH => 5-methyl-THF + NADP+  (cytosol)
   Genes: MTHFR
   Evidence: PMID 7920641 Closed in the default model.

7. MAR04448, EC 1.5.1.20
   5,10-methylene-THF + 2 H+ + NADH => 5-methyl-THF + NAD+  (cytosol)
   Genes: MTHFR
   Evidence: PMID 1119805, 2383427 Closed in the default model.

8. MAR08144, EC 1.5.1.5
   5,10-methenyl-THF + NADH <=> 5,10-methylene-THF + NAD+  (cytosol)
   Genes: MTHFD1

9. MAR04333, EC 1.5.1.3
   dihydrofolate + H+ + NADPH <=> NADP+ + THF  (cytosol)
   Genes: DHFR2 or DHFR
   Evidence: PMID 15153070, 16171773, 1631094, 6882460, 962851

10. MAR04338, EC 3.5.4.9, 6.3.4.3
   ATP + formate + THF => 10-formyl-THF + ADP + Pi  (cytosol)
   Genes: MTHFD1
   Evidence: PMID 12024029, 16171773, 3053686

11. MAR04336, EC 1.5.1.6
   10-formyl-THF + H2O + NADP+ => CO2 + H+ + NADPH + THF  (cytosol)
   Genes: ALDH1L2 or ALDH1L1
   Evidence: PMID 10204077, 12065246, 2733692, 3196754 Closed in the default model.

12. MAR08108, EC 6.3.2.17
   4 ATP + 4 glutamate + THF => 4 ADP + 4 H+ + pentaglutamyl-folate(THF) + 4 Pi  (cytosol)
   Genes: FPGS

13. MAR08109, EC 6.3.2.17
   ATP + glutamate + pentaglutamyl-folate(THF) => ADP + H+ + hexaglutamyl-folate(THF) + Pi  (cytosol)
   Genes: FPGS

14. MAR08110, EC 6.3.2.17
   ATP + glutamate + hexaglutamyl-folate(THF) => ADP + H+ + heptaglutamyl-folate(THF) + Pi  (cytosol)
   Genes: FPGS

15. MAR04503, EC 3.5.4.9
   10-formyl-THF + H+ <=> 5,10-methenyl-THF + H2O  (cytosol)
   Genes: MTHFD1
   Evidence: PMID 12937168, 16171773, 3053686

16. MAR03929, EC 4.3.1.4
   5,10-methenyl-THF + NH3 => 5-formiminotetrahydrofolate + H+  (cytosol)
   Genes: FTCD
   Evidence: PMID 10673422, 10773664, 14697341, 15272307, 7050870 Closed in the default model.

17. MAR07908, EC 6.3.2.17
   10-formyl-THF + 4 ATP + 4 glutamate => 10-formyl-THF-glu(5) + 4 ADP + 4 H+ + 4 Pi  (cytosol)
   Genes: FPGS

18. MAR07910, EC 6.3.2.17
   10-formyl-THF-glu(5) + ATP + glutamate => 10-formyl-THF-glu(6) + ADP + H+ + Pi  (cytosol)
   Genes: FPGS

19. MAR07912, EC 6.3.2.17
   10-formyl-THF-glu(6) + ATP + glutamate => 10-formyl-THF-glu(7) + ADP + H+ + Pi  (cytosol)
   Genes: FPGS

20. MAR04655, EC 1.5.1.3
   folate + NADPH <=> dihydrofolate + NADP+  (cytosol)
   Genes: DHFR2 or DHFR
   Evidence: PMID 15153070, 16171773, 1631094, 4396284, 6882460, 962851

21. MAR08105, EC 6.3.2.17
   4 ATP + dihydrofolate + 4 glutamate => 4 ADP + 4 H+ + pentaglutamyl-folate(DHF) + 4 Pi  (cytosol)
   Genes: FPGS

22. MAR08106, EC 6.3.2.17
   ATP + glutamate + pentaglutamyl-folate(DHF) => ADP + H+ + hexaglutamyl-folate(DHF) + Pi  (cytosol)
   Genes: FPGS

23. MAR08107, EC 6.3.2.17
   ATP + glutamate + hexaglutamyl-folate(DHF) => ADP + H+ + heptaglutamyl-folate(DHF) + Pi  (cytosol)
   Genes: FPGS

24. MAR04656, EC 1.5.1.3
   folate + NADPH => dihydrofolate + NADP+  (mitochondria)
   Genes: DHFR2 or DHFR
   Evidence: PMID 15153070, 16171773, 1631094, 4396284, 6882460, 962851

25. MAR04335, EC 1.5.1.3
   dihydrofolate + H+ + NADPH <=> NADP+ + THF  (mitochondria)
   Genes: DHFR2 or DHFR
   Evidence: PMID 15153070, 16171773, 1631094, 6882460, 962851

26. MAR03923, EC 1.8.1.4, 2.1.2.10
   glycine + NAD+ + THF => 5,10-methylene-THF + CO2 + H+ + NADH + NH3  (mitochondria)
   Genes: DLD and GCSH and AMT and GLDC
   Evidence: PMID 7916605

27. MAR04440, EC 1.5.1.15
   5,10-methenyl-THF + NADH <=> 5,10-methylene-THF + NAD+  (mitochondria)
   Genes: MTHFD2 or MTHFD2L
   Evidence: PMID 12024029, 1392622, 16171773, 3258307, 8218174

28. MAR04444, EC 1.5.1.5
   5,10-methenyl-THF + NADPH <=> 5,10-methylene-THF + NADP+  (mitochondria)
   Genes: MTHFD2 or MTHFD1 or MTHFD1L
   Evidence: PMID 12937168, 14597174, 15033905, 16171773, 23838, 3053686, 8218174

29. MAR04340, EC 3.5.4.9, 6.3.4.3
   ATP + formate + THF => 10-formyl-THF + ADP + Pi  (mitochondria)
   Genes: MTHFD2 or MTHFD1L or MTHFD2L
   Evidence: PMID 12024029, 16171773, 3053686

30. MAR04505, EC 3.5.4.9
   10-formyl-THF + H+ <=> 5,10-methenyl-THF + H2O  (mitochondria)
   Genes: MTHFD2 or MTHFD1L or MTHFD2L
   Evidence: PMID 12937168, 16171773, 3053686

31. MAR04665, EC 2.1.2.10
   5,10-methenyl-THF + H2O => 5-formyl-THF + H+  (mitochondria)
   Genes: DLD and GCSH and AMT and GLDC
   Evidence: PMID 7916605

32. MAR04666, EC 6.3.3.2
   5-formyl-THF + ATP => 5,10-methenyl-THF + ADP + Pi  (mitochondria)
   Genes: MTHFS
   Evidence: PMID 12207015, 12764149, 8522195

33. MAR07909, EC 6.3.2.17
   10-formyl-THF + 4 ATP + 4 glutamate => 10-formyl-THF-glu(5) + 4 ADP + 4 H+ + 4 Pi  (mitochondria)
   Genes: FPGS

34. MAR07911, EC 6.3.2.17
   10-formyl-THF-glu(5) + ATP + glutamate => 10-formyl-THF-glu(6) + ADP + H+ + Pi  (mitochondria)
   Genes: FPGS

35. MAR07913, EC 6.3.2.17
   10-formyl-THF-glu(6) + ATP + glutamate => 10-formyl-THF-glu(7) + ADP + H+ + Pi  (mitochondria)
   Genes: FPGS

36. MAR08115, EC 6.3.2.17
   4 ATP + 4 glutamate + THF => 4 ADP + 4 H+ + pentaglutamyl-folate(THF) + 4 Pi  (mitochondria)
   Genes: FPGS

37. MAR08116, EC 6.3.2.17
   ATP + glutamate + pentaglutamyl-folate(THF) => ADP + H+ + hexaglutamyl-folate(THF) + Pi  (mitochondria)
   Genes: FPGS

38. MAR08117, EC 6.3.2.17
   ATP + glutamate + hexaglutamyl-folate(THF) => ADP + H+ + heptaglutamyl-folate(THF) + Pi  (mitochondria)
   Genes: FPGS

39. MAR08112, EC 6.3.2.17
   4 ATP + dihydrofolate + 4 glutamate => 4 ADP + 4 H+ + pentaglutamyl-folate(DHF) + 4 Pi  (mitochondria)
   Genes: FPGS

40. MAR08113, EC 6.3.2.17
   ATP + glutamate + pentaglutamyl-folate(DHF) => ADP + H+ + hexaglutamyl-folate(DHF) + Pi  (mitochondria)
   Genes: FPGS

41. MAR08114, EC 6.3.2.17
   ATP + glutamate + hexaglutamyl-folate(DHF) => ADP + H+ + heptaglutamyl-folate(DHF) + Pi  (mitochondria)
   Genes: FPGS

42. MAR09726, EC 2.1.2.5
   5-formyl-THF + glutamate => H+ + THF + N-formyl-L-glutamate  (cytosol)
   Genes: FTCD Closed in the default model.

43. MAR07922, EC 3.4.19.9
   10-formyl-THF-glu(7) + H2O => 10-formyl-THF-glu(6) + glutamate  (extracellular)
   Genes: GGH

44. MAR07921, EC 3.4.19.9
   10-formyl-THF-glu(6) + H2O => 10-formyl-THF-glu(5) + glutamate  (extracellular)
   Genes: GGH

45. MAR07920, EC 3.4.19.9
   10-formyl-THF-glu(5) + 4 H2O => 10-formyl-THF + 4 glutamate  (extracellular)
   Genes: GGH

46. MAR07925, EC 3.4.19.9
   10-formyl-THF-glu(7) + H2O => 10-formyl-THF-glu(6) + glutamate  (lysosome)
   Genes: GGH

47. MAR07919, EC 3.4.19.9
   10-formyl-THF-glu(6) + H2O => 10-formyl-THF-glu(5) + glutamate  (lysosome)
   Genes: GGH

48. MAR07916, EC 3.4.19.9
   10-formyl-THF-glu(5) + 4 H2O => 10-formyl-THF + 4 glutamate  (lysosome)
   Genes: GGH

49. MAR08139, EC 3.4.19.9
   H2O + heptaglutamyl-folate(DHF) => glutamate + hexaglutamyl-folate(DHF)  (extracellular)
   Genes: GGH

50. MAR08135, EC 3.4.19.9
   H2O + hexaglutamyl-folate(DHF) => glutamate + pentaglutamyl-folate(DHF)  (extracellular)
   Genes: GGH

51. MAR08129, EC 3.4.19.9
   4 H2O + pentaglutamyl-folate(DHF) => dihydrofolate + 4 glutamate  (extracellular)
   Genes: GGH

52. MAR08140, EC 3.4.19.9
   H2O + heptaglutamyl-folate(DHF) => glutamate + hexaglutamyl-folate(DHF)  (lysosome)
   Genes: GGH

53. MAR08136, EC 3.4.19.9
   H2O + hexaglutamyl-folate(DHF) => glutamate + pentaglutamyl-folate(DHF)  (lysosome)
   Genes: GGH

54. MAR08130, EC 3.4.19.9
   4 H2O + pentaglutamyl-folate(DHF) => dihydrofolate + 4 glutamate  (lysosome)
   Genes: GGH

55. MAR08141, EC 3.4.19.9
   H2O + heptaglutamyl-folate(THF) => glutamate + hexaglutamyl-folate(THF)  (extracellular)
   Genes: GGH

56. MAR08137, EC 3.4.19.9
   H2O + hexaglutamyl-folate(THF) => glutamate + pentaglutamyl-folate(THF)  (extracellular)
   Genes: GGH

57. MAR08132, EC 3.4.19.9
   4 H2O + pentaglutamyl-folate(THF) => 4 glutamate + THF  (extracellular)
   Genes: GGH

58. MAR08142, EC 3.4.19.9
   H2O + heptaglutamyl-folate(THF) => glutamate + hexaglutamyl-folate(THF)  (lysosome)
   Genes: GGH

59. MAR08138, EC 3.4.19.9
   H2O + hexaglutamyl-folate(THF) => glutamate + pentaglutamyl-folate(THF)  (lysosome)
   Genes: GGH

60. MAR08133, EC 3.4.19.9
   4 H2O + pentaglutamyl-folate(THF) => 4 glutamate + THF  (lysosome)
   Genes: GGH

61. MAR08143, EC 6.3.3.2
   5-formyl-THF + ATP => 5,10-methenyl-THF + ADP + Pi  (cytosol)
   Genes: MTHFS

62. MAR08758, EC 1.5.1.6
   formate + NAD+ => CO2 + NADH  (cytosol)
   Genes: ALDH1L2 or ALDH1L1 Closed in the default model.

Genes: DLD, GCSH, AMT, GLDC, QDPR, FTCD, DHFR2, DHFR, ALDH1L2, ALDH1L1, MTHFD1, MTHFD2, MTHFD1L, MTHFD2L, MTHFR, MTHFS, FPGS, GGH